ModelinRefCondition_pre8 (SystemsBioinformatics/cbmpy): genome-scale metabolic model of an organism or community that the file does not name
File ModelinRefCondition_pre8.xml in the GitHub repository SystemsBioinformatics/cbmpy.
Model "FAMESynFBAModel_5a03c09ddb57799ed03435916b9114e0" (cbmpy_fbc_model) generated with CBMPy (0.7.3.346) on Sat, 13 Aug 2016 23:59:59.

The model has 905 reactions, 817 metabolites and 0 genes. Metabolites by compartment: cytosol 696, periplasm 59, extracellular space 52, thylakoid lumen 10.
The model file names no subsystems; reactions are grouped by the subsystem or pathway that their identifiers have in BiGG, VMH, KEGG or MetaCyc, so a group may be only a fragment of its pathway.

Subsystems (reactions, genes):
- Cell Envelope Biosynthesis: 70, 0
- Cofactor and Prosthetic Group Biosynthesis: 67, 0
- Exchange and demand reactions: 61, 0
- Reactions with no subsystem: 47, 0
- Transport, Outer Membrane Porin: 44, 0
- Nucleotide Salvage Pathway: 40, 0
- Transport: 35, 0
- Arginine and proline metabolism: 34, 0
- Fatty acid biosynthesis: 30, 0
- Glycerophospholipid metabolism: 24, 0
- Transport, Inner Membrane: 23, 0
- Galactolipids metabolism: 23, 0
- Glycolysis / Gluconeogenesis: 22, 0
- Alternate Carbon Metabolism: 19, 0
- Tyrosine, Tryptophan, and Phenylalanine Metabolism: 19, 0
- tRNA charging: 19, 0
- Porphyrin and chlorophyll metabolism: 19, 0
- Purine and Pyrimidine Biosynthesis: 17, 0
- Oxidative Phosphorylation: 16, 0
- Valine, leucine, and isoleucine metabolism: 14, 0
- Carotenoid biosynthesis: 13, 0
- Pentose phosphate pathway: 12, 0
- Folate Metabolism: 12, 0
- Photosynthesis: 11, 0
- Inorganic Ion Transport and Metabolism: 11, 0
- Sulfolipid Biosynthesis: 10, 0
- Histidine metabolism: 10, 0
- Threonine and Lysine Metabolism: 10, 0
- Citric Acid Cycle: 7, 0
- Ubiquinone and other pterpenoids biosynthesis: 7, 0
- Alanine and Aspartate Metabolism: 6, 0
- Cysteine Metabolism: 6, 0
- Glutamate metabolism: 6, 0
- Lipopolysaccharide Biosynthesis / Recycling: 5, 0
- Pyruvate metabolism: 5, 0
- Glyoxylate and dicarboxylate metabolism: 5, 0
- Nitrogen metabolism: 5, 0
- Methionine Metabolism: 5, 0
- Vitamins and Cofactor Biosynthesis: 4, 0
- Riboflavin metabolism: 3, 0
- Starch and sucrose metabolism: 3, 0
- Fructose and mannose metabolism: 3, 0
- Terpenoid backbone biosynthesis: 3, 0
- Methylglyoxal Metabolism: 3, 0
- Anaplerotic Reactions: 3, 0
- Membrane Lipid Metabolism: 3, 0
- Peptidoglycan biosynthesis: 2, 0
- Vitamin B6 metabolism: 2, 0
- Butanoate metabolism: 2, 0
- Glyoxylate Metabolism: 2, 0
- Cofactor biosynthesis: Vitamin B12: 2, 0
- Heme Degradation: 2, 0
- PHB byosynthesis: 2, 0
- Nucleotides: 2, 0
- cyanophycin metabolism: 2, 0
- Central Metabolism: 2, 0
- Steroid biosynthesis: 2, 0
- Purine metabolism: 2, 0
- NAD Metabolism: 2, 0
- Pyrimidine metabolism: 2, 0
- Gluconeogenesis: 2, 0
- Glycine, serine, alanine, and threonine metabolism: 2, 0
- Polyprenyl Metabolism: 2, 0
- Glycogen and sucrose metabolism: 2, 0
- Tyrosine metabolism: 2, 0
- Folate biosynthesis: 2, 0
- Galactose metabolism: 2, 0
- Glutathione metabolism: 2, 0
- Glycine and Serine Metabolism: 2, 0
- Purine synthesis: 2, 0
- Transport: Thylakoid Membrane: 2, 0
- Nucleotide Metabolism: 1, 0
- Tetrahydrobiopterin: 1, 0
- ROS Detoxification: 1, 0
- Respiration: 1, 0
- Carbon fixation: 1, 0
- TCA cycle: 1, 0
- Amino Acid Metabolism: 1, 0
- Sulfur Cysteine and methionine metabolism: 1, 0
- Sterol Metabolism: 1, 0
- beta-Alanine metabolism: 1, 0
- Pyridoxine Metabolism: 1, 0
- Hydrogen production: 1, 0
- Phenylalanine metabolism: 1, 0
- Transport, Outer Membrane: 1, 0
- Cholesterol metabolism: 1, 0
- Thiamin Biosynthesis: 1, 0
- Thiamine metabolism: 1, 0
- CoA Biosynthesis: 1, 0
- Transport, extracellular: 1, 0
- Urea cycle/amino group metabolism: 1, 0
- Calvin cycle/Pentose phosphate pathway: 1, 0
- Biomass and maintenance functions: 1, 0
- IMP Biosynthesis: 1, 0
- Transport, ABC system: 1, 0
- Vitamin B12 metabolism: 1, 0
- COA SYNTHESIS: 1, 0
- Tryptophan metabolism: 1, 0
- Peptidoglycan Metabolism: 1, 0
- Cofactor and Prosthetic Group Biosynthesis, Porphyrin and Chlorophyll Metabolism: 1, 0
- Heme synthesis: 1, 0
- Inositol phosphate metabolism: 1, 0
- Terpenoid Biosynthesis: 1, 0
- Phenylalanine, tyrosine and tryptophan biosynthesis: 1, 0
- Glycerolipid metabolism: 1, 0
- Phylloquinone biosynthesis: 1, 0
- Glycine, serine and threonine metabolism: 1, 0
- Methionine and cysteine metabolism: 1, 0
- UREA CYCLE: 1, 0
- Photorespiration/Glyoxylate Degredation: 1, 0
- Aminosugar metabolism: 1, 0
- Carbohydrate Metabolism: 1, 0

Biomass reaction BiomassLipid: 0.13211 Digalactosyl-diacylglycerol(n-C16) + 0.009757 Digalactosyl-diacylglycerol(n-C16_1) + 0.00226 Digalactosyl-diacylglycerol(n-C18_0) + 0.002953 Digalactosyl-diacylglycerol(n-C18_1) + 0.002953 Digalactosyl-diacylglycerol(n-C18_1) + 0.033727 Digalactosyl-diacylglycerol(n-C18_2) + 0.073361 Digalactosyl-diacylglycerol(n-C18_3) + 0.000963 Digalactosyl-diacylglycerol(n-C18_3) + 0.00398 Digalactosyl-diacylglycerol(n-C18_4) + 0.192938 1,2-Diacyl-3-beta-D-galactosyl-sn-glycerol (n-C16) + 0.01123 1,2-Diacyl-3-beta-D-galactosyl-sn-glycerol (n-C16_1) + 0.000497 1,2-Diacyl-3-beta-D-galactosyl-sn-glycerol (n-C18_0) + 0.004602 1,2-Diacyl-3-beta-D-galactosyl-sn-glycerol (n-C18_1) + 0.004602 1,2-Diacyl-3-beta-D-galactosyl-sn-glycerol (n-C18_1) + 0.061434 1,2-Diacyl-3-beta-D-galactosyl-sn-glycerol (n-C18_2) + 0.091587 1,2-Diacyl-3-beta-D-galactosyl-sn-glycerol (n-C18_3) + 0.00046 1,2-Diacyl-3-beta-D-galactosyl-sn-glycerol (n-C18_3) + 0.002761 1,2-Diacyl-3-beta-D-galactosyl-sn-glycerol (n-C18_4) + 0.05087 Phosphatidylglycerol (dihexadecanoyl, n-C16_0) + 0.000867 Phosphatidylglycerol (dihexadec-9-enoyl, n-C16_1) + 0.001744 Phosphatidylglycerol (dioctadecanoyl, n-C18_0) + 0.003246 Phosphatidylglycerol (dioctadec-9-enoyl, n-C18_1) + 0.003246 Phosphatidylglycerol (dioctadec-enoyl, n-C18_1) + 0.032967 Phosphatidylglycerol (dioctadec-9-12-dienoyl, n-C18_2) + 6e-06 Phosphatidylglycerol (dioctadec-6-9-12-trienoyl, n-C18_3) + 0.008236 Phosphatidylglycerol (dioctadec-9-12-15-trienoyl, n-C18_3) + 6e-06 Phosphatidylglycerol (dioctadec-6-9-12-15-tetraenoyl, n-C18_4) + 0.151958 Sulfoquinovosyldiacylglycerol (n-C16_0) + 0.017555 Sulfoquinovosyldiacylglycerol (n-C16_1) + 0.003336 Sulfoquinovosyldiacylglycerol (n-C18_0) + 0.01952 Sulfoquinovosyldiacylglycerol (n-C18_1) + 0.01952 Sulfoquinovosyldiacylglycerol (n-C18_1) + 0.051887 Sulfoquinovosyldiacylglycerol (n-C18_2) + 0.001606 Sulfoquinovosyldiacylglycerol (n-C18_3) + 0.002224 Sulfoquinovosyldiacylglycerol (n-C18_3) + 6e-06 Sulfoquinovosyldiacylglycerol (n-C18_4) => Biomass Lipid

Biomass reaction BiomassProtein: 0.0849442 L-Alanine + 0.050423 L-Arginine + 0.0405602 L-Asparagine + 0.050323 L-Aspartate + 0.00996374 L-Cysteine + 0.0556556 L-Glutamine + 0.0605881 L-Glutamate + 0.0738726 Glycine + 0.018619 L-Histidine + 0.0628011 L-Isoleucine + 0.114131 L-Leucine + 0.0418688 L-Lysine + 0.0196255 L-Methionine + 0.040158 L-Phenylalanine + 0.0513274 L-Proline + 0.0580707 L-Serine + 0.0549512 L-Threonine + 0.0154991 L-Tryptophan + 0.0291865 L-Tyrosine + 0.0674315 L-Valine + 4.32 ATP + 4.32 H2O => 4.32 ADP + 4.32 Phosphate + 4.32 H+ + Biomass Protein